One subsystem of Wolbachia sp. endosymbiont of Drosophila melanogaster (ModelSEED/ProjectNotebooks), a genome-scale metabolic model of Wolbachia sp.: 31 reactions and 6 genes.
The model file names no subsystems; reactions are grouped by the subsystem or pathway that their identifiers have in BiGG, VMH, KEGG or MetaCyc, so a group may be only a fragment of its pathway.

- (R)-3-Hydroxybutanoyl-[acyl-carrier protein] <-> But-2-enoyl-[acyl-carrier protein] + H2O in the cytosol. (3R)-3-Hydroxybutanoyl-[acyl-carrier-protein] hydro-lyase (EC 4.2.1.58), encoded by peg_969.
- NADH + But-2-enoyl-[acyl-carrier protein] + H+ -> NAD + Butyryl-ACP in the cytosol. Butyryl-[acyl-carrier protein]:malonyl-CoA (EC 1.3.1.9, 2.3.1.86), encoded by peg_76.
- Malonyl-acyl-carrierprotein- + H+ + Butyryl-ACP -> ACP + CO2 + 3-Oxohexanoyl-[acp] in the cytosol. butyryl-[acyl-carrier protein]:malonyl-[acyl-carrier-protein] (EC 2.3.1.179, 2.3.1.180, 2.3.1.41), encoded by peg_878 and peg_1071.
- NADP + D-3-Hydroxyhexanoyl-[acp] <-> 3-Oxohexanoyl-[acp] + H+ + NADPH in the cytosol. (3R)-3-Hydroxyhexanoyl-[acyl-carrier-protein]:NADP+ oxidoreductase (EC 1.1.1.100, 2.3.1.85, 2.3.1.86), encoded by peg_579.
- ACP + Malonyl-CoA <-> Malonyl-acyl-carrierprotein- + CoA in the cytosol. malonyl-ACP:[acyl-carrier-protein] transferase (EC 2.3.1.39, 2.3.1.85, 2.3.1.86), encoded by peg_784.
- Hexanoyl-ACP + Malonyl-acyl-carrierprotein- + H+ -> ACP + CO2 + 3-oxooctanoyl-acp in the cytosol. hexanoyl-[acyl-carrier protein]:malonyl-[acyl-carrier-protein] (EC 2.3.1.179, 2.3.1.180, 2.3.1.41), encoded by peg_878 and peg_1071.
- NADP + (R)-3-Hydroxyoctanoyl-[acyl-carrier protein] <-> 3-oxooctanoyl-acp + H+ + NADPH in the cytosol. (3R)-3-Hydroxyoctanoyl-[acyl-carrier-protein]:NADP+ oxidoreductase (EC 1.1.1.100, 2.3.1.85, 2.3.1.86), encoded by peg_579.
- Acetyl-CoA + ACP <-> Acetyl-ACP + CoA in the cytosol. acetyl-CoA:[acyl-carrier-protein] S-acetyltransferase (EC 2.3.1.179, 2.3.1.180, 2.3.1.38), encoded by peg_878 and peg_1071.
- Malonyl-acyl-carrierprotein- + Acetyl-ACP + H+ -> Acetoacetyl-ACP + ACP + CO2 in the cytosol. Acyl-[acyl-carrier-protein]:malonyl-[acyl-carrier-protein] (EC 2.3.1.179, 2.3.1.180, 2.3.1.41), encoded by peg_878 and peg_1071.
- NADP + (R)-3-Hydroxybutanoyl-[acyl-carrier protein] <-> Acetoacetyl-ACP + H+ + NADPH in the cytosol. (3R)-3-Hydroxybutanoyl-[acyl-carrier protein]:NADP+ oxidoreductase (EC 1.1.1.100, 2.3.1.85, 2.3.1.86), encoded by peg_579.
- hexadecanoyl-acp + CoA <-> ACP + Palmitoyl-CoA in the cytosol. hexadecanoyl-ACP:[acyl-carrier-protein] transferase, encoded by peg_784.
- Malonyl-acyl-carrierprotein- + Octanoyl-ACP + H+ -> 3-oxodecanoyl-acp + ACP + CO2 in the cytosol. Octanoyl-[acyl-carrier protein]:malonyl-[acyl-carrier-protein] (EC 2.3.1.179, 2.3.1.180, 2.3.1.41), encoded by peg_878 and peg_1071.
- NADP + (R)-3-Hydroxydecanoyl-[acyl-carrier protein] <-> 3-oxodecanoyl-acp + H+ + NADPH in the cytosol. (3R)-3-Hydroxydecanoyl-[acyl-carrier-protein]:NADP+ oxidoreductase (EC 1.1.1.100, 2.3.1.85, 2.3.1.86), encoded by peg_579.
- Myristoyl-ACP + Malonyl-acyl-carrierprotein- + H+ -> ACP + 3-oxohexadecanoyl-acp + CO2 in the cytosol. Tetradecanoyl-[acyl-carrier protein]:malonyl-[acyl-carrier-protein] (EC 2.3.1.179, 2.3.1.180, 2.3.1.41), encoded by peg_878 and peg_1071.
- NADP + R-3-hydroxypalmitoyl-acyl-carrierprotein- <-> 3-oxohexadecanoyl-acp + H+ + NADPH in the cytosol. (3R)-3-Hydroxypalmitoyl-[acyl-carrier-protein]:NADP+ oxidoreductase (EC 1.1.1.100, 2.3.1.85, 2.3.1.86), encoded by peg_579.
- Malonyl-acyl-carrierprotein- + H+ + Dodecanoyl-ACP -> ACP + CO2 + 3-oxotetradecanoyl-acp in the cytosol. dodecanoyl-[acyl-carrier-protein]:malonyl-[acyl-carrier-protein] (EC 2.3.1.179, 2.3.1.180, 2.3.1.41), encoded by peg_878 and peg_1071.
- NADP + HMA <-> H+ + 3-oxotetradecanoyl-acp + NADPH in the cytosol. (3R)-3-Hydroxytetradecanoyl-[acyl-carrier-protein]:NADP+ (EC 1.1.1.100, 2.3.1.85, 2.3.1.86), encoded by peg_579.
- Decanoyl-ACP + Malonyl-acyl-carrierprotein- + H+ -> ACP + CO2 + 3-oxododecanoyl-acp in the cytosol. Decanoyl-[acyl-carrier protein]:malonyl-[acyl-carrier-protein] (EC 2.3.1.179, 2.3.1.180, 2.3.1.41), encoded by peg_878 and peg_1071.
- NADP + D-3-Hydroxydodecanoyl-[acp] <-> 3-oxododecanoyl-acp + H+ + NADPH in the cytosol. (3R)-3-Hydroxydodecanoyl-[acyl-carrier-protein]:NADP+ oxidoreductase (EC 1.1.1.100, 2.3.1.85, 2.3.1.86), encoded by peg_579.
- D-3-Hydroxydodecanoyl-[acp] <-> H2O + (2E)-Dodecenoyl-[acp] in the cytosol. (3R)-3-Hydroxybutanoyl-[acyl-carrier-protein] hydro-lyase (EC 2.3.1.85, 2.3.1.86, 4.2.1.58), encoded by peg_969.
- NADH + (2E)-Dodecenoyl-[acp] + H+ -> NAD + Dodecanoyl-ACP in the cytosol. Dodecanoyl-[acyl-carrier protein]:malonyl-CoA (EC 1.3.1.9, 2.3.1.86), encoded by peg_76.
- R-3-hydroxypalmitoyl-acyl-carrierprotein- <-> H2O + (2E)-Hexadecenoyl-[acp] in the cytosol. (3R)-3-Hydroxypalmitoyl-[acyl-carrier-protein] hydro-lyase (EC 2.3.1.85, 2.3.1.86, 4.2.1.61), encoded by peg_969.
- NADH + (2E)-Hexadecenoyl-[acp] + H+ -> hexadecanoyl-acp + NAD in the cytosol. Hexadecanoyl-[acyl-carrier protein]:malonyl-CoA (EC 1.3.1.9, 2.3.1.86), encoded by peg_76.
- (R)-3-Hydroxydecanoyl-[acyl-carrier protein] <-> H2O + (2E)-Decenoyl-[acp] in the cytosol. (3R)-3-Hydroxybutanoyl-[acyl-carrier-protein] hydro-lyase (EC 2.3.1.85, 2.3.1.86, 4.2.1.58), encoded by peg_969.
- NADH + (2E)-Decenoyl-[acp] + H+ -> NAD + Decanoyl-ACP in the cytosol. Decanoyl-[acyl-carrier protein]:malonyl-CoA (EC 1.3.1.9, 2.3.1.86), encoded by peg_76.
- (R)-3-Hydroxyoctanoyl-[acyl-carrier protein] <-> (2E)-Octenoyl-[acp] + H2O in the cytosol. (3R)-3-Hydroxybutanoyl-[acyl-carrier-protein] hydro-lyase (EC 2.3.1.85, 2.3.1.86, 4.2.1.58), encoded by peg_969.
- NADH + (2E)-Octenoyl-[acp] + H+ -> NAD + Octanoyl-ACP in the cytosol. Octanoyl-[acyl-carrier protein]:malonyl-CoA (EC 1.3.1.9, 2.3.1.86), encoded by peg_76.
- D-3-Hydroxyhexanoyl-[acp] <-> H2O + (2E)-Hexenoyl-[acp] in the cytosol. (3R)-3-Hydroxybutanoyl-[acyl-carrier-protein] hydro-lyase (EC 2.3.1.85, 2.3.1.86, 4.2.1.58), encoded by peg_969.
- NADH + (2E)-Hexenoyl-[acp] + H+ -> NAD + Hexanoyl-ACP in the cytosol. Hexanoyl-[acyl-carrier protein]:malonyl-CoA (EC 1.3.1.9, 2.3.1.86), encoded by peg_76.
- HMA <-> H2O + (2E)-Tetradecenoyl-[acp] in the cytosol. (3R)-3-Hydroxypalmitoyl-[acyl-carrier-protein] hydro-lyase (EC 2.3.1.85, 2.3.1.86, 4.2.1.59), encoded by peg_969.
- NADH + (2E)-Tetradecenoyl-[acp] + H+ -> Myristoyl-ACP + NAD in the cytosol. Tetradecanoyl-[acyl-carrier protein]:malonyl-CoA (EC 1.3.1.9, 2.3.1.86), encoded by peg_76.

Subsystem: Fatty acid biosynthesis